Butanoate metabolism in Escherichia coli KTE97
Subsystem of AGORA2 Escherichia coli KTE97, a genome-scale metabolic model of Escherichia coli KTE97, version 2.01. It holds 11 reactions and 13 genes.

- 2-Oxoglutarate + H+ + NADH ⇌ 2-hydroxyglutarate + NAD+ in the cytosol. 2-hydroxyglutarate dehydrogenase (EC 1.1.99.2), encoded by WP_001298127.1.
- Acetoacetyl-CoA + Acetate ⇌ Acetoacetate + Acetyl-CoA in the cytosol. Acetyl-CoA:acetoacetyl-CoA transferase, reversible (EC 2.8.3.8), encoded by (WI1_RS11890 or WI1_RS14810 or WI1_RS02555) and (WI1_RS14810 or WI1_RS11895 or WI1_RS02555).
- (R)-3-hydroxybutyrate + NAD+ ⇌ Acetoacetate + H+ + NADH in the cytosol. (R)-3-Hydroxybutanoate:NAD+ oxidoreductase (EC 1.1.1.30), encoded by WI1_RS09740.
- Acetate + Butanoyl-CoA ⇌ Acetyl-CoA + Butyrate in the cytosol. Acetyl-CoA:butyrate-CoA transferase, reversible (EC 2.8.3.8), encoded by (WI1_RS14810 or WI1_RS11895 or WI1_RS02555) and (WI1_RS11890 or WI1_RS14810 or WI1_RS02555).
- FAD + glutaryl-CoA(5-) + H+ → crotonoyl-CoA(4-) + CO2 + FADH2 in the cytosol. glutaryl-CoA dehydrogenase (EC 1.3.8.6), no gene assigned.
- crotonoyl-CoA(4-) + H+ + NADH ⇌ Butanoyl-CoA + NAD+ in the cytosol. acyl-CoA dehydrogenase (butanoyl-CoA) (EC 1.3.8.1), encoded by WI1_RS21530.
- D-Malate + NAD+ → CO2 + NADH + Pyruvate in the cytosol. malate decarboxylating oxidoreductase (decarboxylating) (EC 1.1.1.83), encoded by WI1_RS0123050 and WI1_RS0123050.
- Acetoacetyl-CoA + H+ + NADPH → (S)-3-hydroxybutanoyl-CoA(4-) + NADP+ in the cytosol. acetoacetyl-CoA reductase reversible, encoded by WP_000982270.1 or WP_000982270.1.
- (S)-3-hydroxybutanoyl-CoA(4-) ⇌ (R)-3-hydroxybutanoyl-CoA(4-) in the cytosol. (S)-3-Hydroxybutanoyl-coa[c] 3-epimerase (EC 5.1.2.3), encoded by (WI1_RS03815 or WI1_RS11335) or (WI1_RS11335 or WI1_RS03815).
- H2O + NAD+ + Succinic semialdehyde ⇌ 2 H+ + NADH + Succinate in the cytosol. succinate-semialdehyde dehydrogenase (NAD), reversible (EC 1.2.1.16, 1.2.1.24), encoded by WI1_RS15725.
- H2O + NADP+ + Succinic semialdehyde ⇌ 2 H+ + NADPH + Succinate in the cytosol. succinate-semialdehyde dehydrogenase (NADP), reversible (EC 1.2.1.16), encoded by WI1_RS10135.

Genes: WP_001298127.1, WI1_RS03815, WI1_RS11335, WI1_RS11890, WI1_RS14810, WI1_RS02555, WI1_RS11895, WI1_RS21530, WI1_RS09740, WI1_RS0123050, WP_000982270.1, WI1_RS15725, WI1_RS10135